One subsystem of Oscillatoria-nigro-viridis (paromita98/RECONSTRUCTION-OF-GENOME-SCALE-METABOLIC-MODEL), a genome-scale metabolic model of an organism or community that the file does not name: 5 reactions and 1 gene.

- Lycopene => gamma-Carotene in the cytosol. carotenoid beta-end group lyase (decyclizing) (EC 5.5.1.19), encoded by NC_019729_1_6836892_6838985.
- gamma-Carotene => beta-Carotene in the cytosol. carotenoid beta-end group lyase (decyclizing) (EC 5.5.1.19), encoded by NC_019729_1_6836892_6838985.
- delta-Carotene => alpha-Carotene in the cytosol. carotenoid beta-end group lyase (decyclizing) (EC 5.5.1.19), encoded by NC_019729_1_6836892_6838985.
- Neurosporene => beta-Zeacarotene in the cytosol. carotenoid beta-end group lyase (decyclizing) (EC 5.5.1.19), encoded by NC_019729_1_6836892_6838985.
- beta-Zeacarotene => 7,8-Dihydro-beta-carotene in the cytosol. carotenoid beta-end group lyase (decyclizing) (EC 5.5.1.19), encoded by NC_019729_1_6836892_6838985.

Subsystem: myxol-2' fucoside biosynthesis